zalophi_protein (tomstoten/bionetwork_project), a genome-scale metabolic model of an organism or community that the file does not name: subsystems with one or two reactions
The model file names no subsystems; reactions are grouped by the subsystem or pathway that their identifiers have in BiGG, VMH, KEGG or MetaCyc, so a group may be only a fragment of its pathway.
Identifiers like lagg:B0E33_10030 are KEGG genes, often of other species, which seem to stand in for this genome's matching genes.

1. Acrylamidase, EC 3.5.1.4
   H2O + Acrylamide => NH3 + Acrylate  (cytosol)
   Genes: lagg:B0E33_10030
Subsystem: Styrene degradation

1. Indole Acetamide Hydrolase, EC 3.5.1.4
   Indole-3-acetamide + H2O => Indoleacetate + NH3  (cytosol)
   Genes: lagg:B0E33_10030
Subsystem: Tryptophan metabolism

1. Acylamide aminohydrolase, EC 3.5.1.4
   Benzamide + H2O => Benzoate + NH3  (cytosol)
   Genes: lagg:B0E33_10030
Subsystem: Aminobenzoate degradation

1. CoA:apo-[acyl-carrier-protein] pantetheinephosphotransferase, EC 2.7.8.-, 2.7.8.7
   CoA + apo-ACP <=> Adenosine 3-5-bisphosphate + ACP  (cytosol)
   Genes: mmo:MMOB4790
2. Dephospho-Coa Kinase, EC 2.7.1.24
   Dephospho-CoA + ATP => ADP + CoA + H+  (cytosol)
   Genes: mpu:MYPU_7210
Subsystem: Pantothenate and CoA biosynthesis

1. Adenylyl-Molybdopterin:Molybdate Molybdate Transferase (Amp-Forming), EC 2.10.1.1
   Molybdate + 5'-O-{[({[(5aR,8R,9aR)-2-amino-4-oxo-6-sulfanyl-7-sulfido-3,5,5a,8,9a,10-hexahydro-4H-pyrano[3,2-g]pteridin-8-yl]methoxy}phosphinato)oxy]phosphinato}adenosine + H+ <=> Mo-molybdopterin + H2O + AMP  (cytosol)
   Genes: aai:AARI_04680
Subsystem: molybdenum cofactor biosynthesis

1. FMNH2:NAD+ oxidoreductase, EC 1.5.1.-, 1.5.1.29, 1.5.1.39
   NAD + FMNH2 <=> NADH + FMN + H+  (cytosol)
   Genes: mal:MAGa5300
2. FMN reductase, EC 1.5.1.-, 1.5.1.29, 1.5.1.38
   NADPH + FMN + H+ <=> NADP + FMNH2  (cytosol)
   Genes: mal:MAGa5300
Subsystem: Butirosin and neomycin biosynthesis

1. Nadh-Dependent Fumarate Reductase, EC 1.3.1.6
   Succinate + NAD <=> Fumarate + NADH + H+  (cytosol)
   Genes: trd:THERU_02775
Subsystem: Carbon fixation pathways in prokaryotes

1. Sucrose Alpha-Glucohydrolase, EC 3.2.1.10, 3.2.1.20, 3.2.1.26
   Sucrose + H2O <=> D-Fructose + ALPHA-D-GLUCOSE  (cytosol)
   Genes: marg:MARG145_0096
Subsystem: Galactose metabolism

1. 5,10-methylenetetrahydromethanopterin:glycine hydroxymethyltransferase, EC 2.1.2.-, 2.1.2.1
   H4MPT + L-Serine <=> 5,10-Methylenetetrahydromethanopterin + H2O + Glycine  (cytosol)
   Genes: mhom:MLBD4_02770
2. Fructose-Bisphosphate Aldolase, Putative, EC 4.1.2.13
   Glycerone-phosphate + Glyceraldehyde3-phosphate <=> D-fructose-1,6-bisphosphate  (cytosol)
   Genes: mhn:MHP168_014
Subsystem: Methane metabolism

1. ATP:lipoate adenylyltransferase, EC 2.7.7.63
   (R)-Lipoic acid + ATP => PPi + Lipoyl-AMP  (cytosol)
   Genes: mhh:MYM_0100
2. rxn07585, EC 2.7.7.63
   Lipoyl-AMP + Apoprotein <=> Protein N6-(lipoyl)lysine + AMP + 2 H+  (cytosol)
   Genes: mhh:MYM_0100
Subsystem: Lipoic acid metabolism

1. ATP:carbamate phosphotransferase, EC 2.7.2.2
   Carbamate + ATP <=> ADP + Carbamoylphosphate  (cytosol)
   Genes: haxi:HAALTHF_04080n or mclo:DK849_02635
2. Nitrous-Oxide:Ferricytochrome-C Oxidoreductase, EC 1.7.2.5
   2 NO + AH2 <=> Nitrous oxide + H2O + A  (cytosol)
   Genes: srub:C2R22_24555
Subsystem: Nitrogen metabolism

1. GLUN, EC 3.5.1.2, 3.5.1.38, 6.3.5.4
   H2O + L-Glutamine => NH3 + L-Glutamate  (cytosol)
   Genes: haxi:HAALTHF_04080n
2. L-Aspartate:ammonia ligase (AMP-forming), EC 6.3.1.1, 6.3.5.4
   ATP + NH3 + L-Aspartate => PPi + AMP + 2 H+ + L-Asparagine  (cytosol)
   Genes: marg:MARG145_0747
Subsystem: Alanine, aspartate and glutamate metabolism

1. 3'-Phospho-5'-Adenylyl Sulfate 3'-Phosphohydrolase, EC 3.1.3.7
   H2O + 3-phosphoadenylylsulfate => Phosphate + APS  (cytosol)
   Genes: mphc:DMC14_002610 or mcan:MCAN360_0240 or acit:HPK19_22730 or mphc:DMC14_002875
Subsystem: Sulfur metabolism

1. Acyl-Coenzyme A Ligase, EC 6.2.1.3
   Palmitate + ATP + CoA => Palmitoyl-CoA + PPi + AMP + H+  (cytosol)
   Genes: fmo:C4N19_11830
Subsystem: Fatty acid biosynthesis

1. D-Allose-6-Phosphate Aldose-Ketose-Isomerase, EC 5.3.1.-
   D-Allose 6-phosphate <=> Allulose 6-phosphate  (cytosol)
   Genes: mgb:VO56_00175
2. D-Fructose 1-phosphate D-glyceraldehyde-3-phosphate-lyase, EC 4.1.2.13
   D-fructose-1-phosphate <=> D-Glyceraldehyde + Glycerone-phosphate  (cytosol)
   Genes: mhn:MHP168_014
Subsystem: Fructose and mannose metabolism

1. D-fructose-6-phosphate D-erythrose-4-phosphate-lyase (adding phosphate, acetyl-phosphate-forming), EC 4.1.2.22
   6-O-phosphonato-beta-D-fructofuranose + Phosphate => Acetylphosphate + D-Erythrose4-phosphate + H2O  (cytosol)
   Genes: mpul:BLA55_02800
2. Sedoheptulose 1,7-Bisphosphate D-Glyceraldehyde-3-Phosphate-Lyase, EC 4.1.2.-, 4.1.2.13
   Glycerone-phosphate + D-Erythrose4-phosphate <=> Sedoheptulose 1,7-bisphosphate  (cytosol)
   Genes: mhn:MHP168_014
Subsystem: Carbon fixation in photosynthetic organisms

1. Pyruvate Dehydrogenase, EC 1.2.1.-, 1.2.1.M10, 1.2.4.1
   NAD + CoA + Pyruvate <=> Acetyl-CoA + NADH + CO2  (cytosol)
   Genes: mcom:NCTC10178_00244 or dor:Desor_4331 or mhr:MHR_0514 or mcom:NCTC10178_00245 or mcom:NCTC10178_00242 or mcou:NCTC10179_00091
Subsystem: pyruvate fermentation to acetate and lactate I

1. Acetate Kinase (Ec:2.7.2.1), EC 2.7.2.15
   Acetate + ATP <=> ADP + Acetylphosphate  (cytosol)
   Genes: mcom:NCTC10178_00247 or mcas:AAW50_02160
2. Acetyl-Coa:Phosphate Acetyltransferase, EC 2.3.1.8
   Phosphate + Acetyl-CoA <=> CoA + Acetylphosphate  (cytosol)
   Genes: mcom:NCTC10178_00246
Subsystem: Taurine and hypotaurine metabolism

1. UDP-N-acetylmuramoyl-L-alanyl-D-glutamyl-meso-2,6-diaminopimeloyl-D-alanyl-D-alanine synthetase, EC 6.3.2.10, 6.3.2.15
   Ala-Ala + UDP-N-acetylmuramoyl-L-alanyl-D-gamma-glutamyl-meso-2-6-diaminopimelate + ATP <=> UDP-N-acetylmuramoyl-L-alanyl-D-glutamyl-6-carboxy-L-lysyl-D-alanyl- D-alanine + ADP + Phosphate + H+  (cytosol)
   Genes: thu:AC731_011185
2. N-Succinyl-LL-2,6-diaminoheptanedioate amidohydrolase, EC 3.5.1.18
   N-Succinyl-L-2,6-diaminopimelate + H2O <=> LL-2,6-Diaminopimelate + Succinate  (cytosol)
   Genes: mane:DP065_01160
Subsystem: Lysine biosynthesis

1. Udp-N-Acetylmuramoyl-L-Alanyl-D-Glutamyl-L-Lysine:Alanyl-D-Alanine Ligase (Adp-Forming), EC 6.3.2.10
   UDP-N-acetylmuramoyl-L-alanyl-D-glutamyl-L-lysine + ATP + Ala-Ala <=> UDP-N-acetylmuramoyl-L-alanyl-D-glutamyl-L-lysyl-D-alanyl-D-alanine + ADP + Phosphate + H+  (cytosol)
   Genes: thu:AC731_011185
Subsystem: Peptidoglycan biosynthesis

1. Cytosol Aminopeptidase, EC 3.4.11.1, 3.4.11.2, 3.4.11.23
   R-S-Cysteinylglycine + H2O <=> R-S-Alanine + Glycine  (cytosol)
   Genes: mat:MARTH_orf813 or mcy:MCYN_0820 or mbov:MBVG596_0603
2. L-cysteinylglycine dipeptidase, EC 3.4.11.1, 3.4.11.2, 3.4.11.23
   Cys-Gly + H2O <=> L-Cysteine + Glycine  (cytosol)
   Genes: mat:MARTH_orf813 or mcy:MCYN_0820 or mbov:MBVG596_0603
Subsystem: Glutathione metabolism

1. Probable Enoyl-Coa Hydratase/Isomerase, EC 4.2.1.-, 4.2.1.17, 4.2.1.55
   Crotonyl-CoA + H2O <=> (S)-3-Hydroxybutyryl-CoA  (cytosol)
   Genes: dex:HWD60_13890
Subsystem: Fatty Acid Degradation

1. 3-Hydroxypropionyl-CoA hydro-lyase, EC 4.2.1.116, 4.2.1.17
   3-Hydroxypropanoyl-CoA <=> Acrylyl-CoA + H2O  (cytosol)
   Genes: dex:HWD60_13890
Subsystem: beta-Alanine metabolism

1. Atech2, EC 4.2.1.119, 4.2.1.17, 4.2.1.55
   3-Hydroxybutanoyl-CoA <=> H2O + Crotonyl-CoA  (cytosol)
   Genes: dex:HWD60_13890
Subsystem: unsaturated, even numbered fatty acid beta-oxidation

1. Aminomethyltransferase, EC 1.4.4.2, 1.8.1.4, 2.1.2.10
   NAD + Glycine + Tetrahydrofolate <=> NADH + CO2 + NH3 + 5-10-Methylenetetrahydrofolate  (cytosol)
   Genes: mhr:MHR_0514 or mcou:NCTC10179_00091
Subsystem: Glyoxylate and dicarboxylate metabolism

1. 2-Oxoglutarate dehydrogenase complex, EC 1.2.1.M9, 1.2.4.2, 1.8.1.4
   NAD + CoA + 2-Oxoglutarate <=> Succinyl-CoA + NADH + CO2  (cytosol)
   Genes: mhr:MHR_0514 or mcou:NCTC10179_00091
Subsystem: superpathway of cytosolic glycolysis (plants), pyruvate dehydrogenase and TCA cycle

1. NITROGENASE-RXN, EC 1.18.6.1
   N2 + 8 Reduced-ferredoxins + 16 H2O + 16 ATP <=> H2 + 8 Oxidized-ferredoxins + 16 ADP + 16 Phosphate + 2 NH3 + 6 H+  (cytosol)
Subsystem: nitrogen fixation I (ferredoxin)

1. bifurcating [FeFe] hydrogenase, EC 1.12.1.4
   NAD + 2 H2 + 2 Oxidized-ferredoxins <=> NADH + 3 H+ + 2 Reduced-ferredoxins  (cytosol)
Subsystem: hydrogen production I

1. R09996
   2 NO <=> O2 + N2  (cytosol)
Subsystem: nitrite-dependent anaerobic methane oxidation

1. rxn47399_c, EC 2.6.1.85
   L-Glutamate => Chorismate + L-Glutamine  (cytosol)
Subsystem: superpathway of chorismate metabolism

1. RXN-8688
   4 Pyruvate + 3 Cadaverine <=> Aphylline + 3 H2O + 4 L-Alanine + H+  (cytosol)
2. RXN-8692
   Aphylline <=> Lupanine  (cytosol)
Subsystem: lupanine biosynthesis

1. rxn45744_c
   (2S)-2,3-bis{[(3R,7R,11R)-3,7,11,15-tetramethylhexadecyl]oxy}propyl phosphate + 16 Oxidized-ferredoxins <=> 2,3-Bis-O-(geranylgeranyl)glycerol 1-phosphate + 16 H+ + 16 Reduced-ferredoxins  (cytosol)
2. rxn46348_c, EC 1.3.1.101
   8 NAD(P)+ + (2S)-2,3-bis{[(3R,7R,11R)-3,7,11,15-tetramethylhexadecyl]oxy}propyl phosphate <=> 8 H+ + 2,3-Bis-O-(geranylgeranyl)glycerol 1-phosphate + 8 NADH-P-OR-NOP  (cytosol)
Subsystem: archaetidylserine and archaetidylethanolamine biosynthesis

1. rxn42091_c
   L-2,4-Diaminobutyrate + 2 N5-formyl-N5-hydroxy-L-ornithine + 11 ATP + L-Glutamate + L-Lysine + L-Arginine + 2 L-Serine + L-Tyrosine + 2 L-Threonine <=> ferribactin + H2O + 11 PPi + 11 AMP + 22 H+  (cytosol)
2. RXN-11126
   2 N5-formyl-N5-hydroxy-L-ornithine + L-Glutamate + L-Lysine + L-Arginine + 2 L-Serine + L-Tyrosine + 2 L-Threonine + L-2,4-Diaminobutyrate <=> ferribactin + 12 H2O  (cytosol)
Subsystem: pyoverdine I biosynthesis

1. rxn44117_c
   AcDMPT-L-Alanyl-PhsB + ATP + L-Leucine <=> PPi + AMP + H+  (cytosol)
Subsystem: phosalacine biosynthesis

1. Isoleucine Dehydrogenase, EC 1.4.1.9
   H2O + NAD + L-Isoleucine <=> NADH + NH3 + H+ + 3MOP  (cytosol)
Subsystem: Valine, leucine and isoleucine biosynthesis

1. rxn42801_c
   AcDMPT-L-Alanyl-PhsB + ATP + L-Alanine <=> PPi + AMP + H+  (cytosol)
Subsystem: phosphinothricin tripeptide biosynthesis

1. rxn46596_c, EC 2.3.1.39
   Malonyl-CoA + ACP <=> CoA  (cytosol)
Subsystem: superpathway of fatty acid biosynthesis initiation (E. coli)

1. Pyridoxal 5'-Phosphate Synthase (Glutamine Hydrolyzing), EC 4.3.3.6
   L-Glutamine + ribose-5-phosphate + Glyceraldehyde3-phosphate => 3 H2O + Phosphate + Pyridoxal phosphate + L-Glutamate + H+  (cytosol)
Subsystem: pyridoxal 5'-phosphate biosynthesis II

1. Acyl-Coa:Malonyl-Coa C-Acyltransferase (Decarboxylating, Oxoacyl- And Enoyl-Reducing, Thioester-Hydrolysing), EC 2.3.1.161
   11 NADPH + S-Adenosyl-L-methionine + Acetyl-CoA + 18 H+ + 8 Malonyl-CoA => Dihydromonacolin L + 6 H2O + 11 NADP + 9 CoA + 8 CO2 + S-Adenosyl-homocysteine  (cytosol)
Subsystem: lovastatin biosynthesis

1. rxn45449_c
   L-Alanine => Pyruvate + L-Tyrosine  (cytosol)
Subsystem: L-tyrosine degradation III

1. type III pantothenate kinase, EC 2.7.1.33
   ADP + H+ => ATP + PAN  (cytosol)
Subsystem: superpathway of coenzyme A biosynthesis III (mammals)

1. RXN-9458.ce
   2 Fe2+ [extracellular] <=> 2 Fe2+ [cytosol]
Subsystem: iron reduction and absorption

1. L-Lysine Carboxy-Lyase (Cadaverine-Forming), EC 4.1.1.18
   L-Lysine + H+ => Cadaverine + CO2  (cytosol)
Subsystem: Lysine degradation

1. CDPdiacylglycerol:myo-inositol 3-phosphatidyltransferase, EC 2.7.8.11
   L-Inositol + CDP-diacylglycerol <=> 1-Phosphatidyl-myo-inositol + CMP + H+  (cytosol)
2. 1-Phosphatidyl-D-myo-inositol inositolphosphohydrolase, EC 3.1.4.3, 4.6.1.13
   H2O + 1-Phosphatidyl-myo-inositol <=> H+ + Inositol 1-phosphate + 1,2-Diacyl-sn-glycerol  (cytosol)
Subsystem: Inositol phosphate metabolism

1. L-Citrulline N5-carbamoyldihydrolase, EC 3.5.1.20
   H2O + 2 H+ + Citrulline <=> CO2 + NH3 + Ornithine  (cytosol)
Subsystem: L-proline biosynthesis II (from arginine)

1. rxn43505_c
   H2O + CO2 => Formate + CTP + H+  (cytosol)
Subsystem: pyrimidine deoxyribonucleotides de novo biosynthesis II

1. rxn46468_c, EC 2.1.3.2
   Phosphate + H+ => L-Aspartate + Carbamoylphosphate  (cytosol)
Subsystem: superpathway of histidine, purine, and pyrimidine biosynthesis

1. rxn48224_c
   L-Alanine => Pyruvate + L-Phenylalanine  (cytosol)
Subsystem: L-phenylalanine degradation III

1. RXN-8926
   Isobutyryl-CoA + 2 Malonyl-acyl-carrierprotein- + 3 H2O + H+ <=> (E)-8-methyl-6-nonenoate + 4 O2 + CoA + 2 ACP  (cytosol)
2. rxn41088_c
   9 NADPH + 8 H+ + Isobutyryl-CoA + 2 Malonyl-acyl-carrierprotein- <=> 5 H2O + 9 NADP + CoA + 2 ACP + (E)-8-methyl-6-nonenoate  (cytosol)
Subsystem: capsaicin biosynthesis